Ectocarpus_Saccharina_orthofinder (natJimenez/eukaryo_methods): superpathway of phospholipid biosynthesis II (plants)
Organism: an organism or community that the file does not name
3 reactions and 3 genes.

1. phosphatidylinositol synthase
   a CDP-diacylglycerol + myo-inositol → a 1-phosphatidyl-1D-myo-inositol + CMP + H+  (cytosol)
   Genes: (CBN74441.1) or (CBJ25954.1)

2. CDP-diacylglycerol-serine O-phosphatidyltransferase
   L-serine + a CDP-diacylglycerol ⇌ CMP + a 3-O-sn-phosphatidyl-L-serine + H+  (cytosol)
   Genes: CBJ31973.1

3. L-serine-phosphatidylethanolamine phosphatidyltransferase
   an L-1-phosphatidylethanolamine + L-serine ⇌ a 3-O-sn-phosphatidyl-L-serine + ethanolamine  (cytosol)
   Genes: CBJ31973.1

Genes: CBN74441.1, CBJ25954.1, CBJ31973.1